# Cardiolipin Biosynthesis CL(20:2(11Z,14Z)/16:0/20:5(5Z,8Z,11Z,14Z,17Z)/16:1(9Z)) (SMP0661285)

Organism: Rattus norvegicus
Category: Metabolite Pathway / Metabolic
Propagated by homology from SMP0220752

## Summary
Cardiolipin (CL) is an important component of the inner mitochondrial membrane where it constitutes about 20% of the total lipid composition. It is essential for the optimal function of numerous enzymes that are involved in mitochondrial energy metabolism (Wikipedia). Cardiolipin biosynthesis occurs mainly in the mitochondria, but there also exists an alternative synthesis route for CDP-diacylglycerol that takes place in the endoplasmic reticulum. This second route may supplement this pathway. All membrane-localized enzymes are coloured dark green in the image. First, dihydroxyacetone phosphate (or glycerone phosphate) from glycolysis is used by the cytosolic enzyme glycerol-3-phosphate dehydrogenase [NAD(+)] to synthesize sn-glycerol 3-phosphate. Second, the mitochondrial outer membrane enzyme glycerol-3-phosphate acyltransferase esterifies an acyl-group to the sn-1 position of sn-glycerol 3-phosphate to form 1-acyl-sn-glycerol 3-phosphate (lysophosphatidic acid or LPA). Third, the enzyme 1-acyl-sn-glycerol-3-phosphate acyltransferase converts LPA into phosphatidic acid (PA or 1,2-diacyl-sn-glycerol 3-phosphate) by esterifying an acyl-group to the sn-2 position of the glycerol backbone. PA is then transferred to the inner mitochondrial membrane to continue cardiolipin synthesis. Fourth, magnesium-dependent phosphatidate cytidylyltransferase catalyzes the conversion of PA into CDP-diacylglycerol. Fifth, CDP-diacylglycerol--glycerol-3-phosphate 3-phosphatidyltransferase synthesizes phosphatidylglycerophosphate (PGP). Sixth, phosphatidylglycerophosphatase and protein-tyrosine phosphatase dephosphorylates PGP to form phosphatidylglycerol (PG). Last, cardiolipin synthase catalyzes the synthesis of cardiolipin by transferring a phosphatidyl group from a second CDP-diacylglycerol to PG. It requires a divalent metal cation cofactor.

## References
PMID 15057822, PMID 22673903, PMID 15489334, PMID 15632090